A KEGG organism pathway
Organism: Rhodopseudomonas palustris BisA53 (Prokaryotes > Bacteria > Alphaproteobacteria > Rhodopseudomonas)
Derived from the reference map by orthology, which does not show that the pathway is active here.

Reactions:
- 1-Acyl-sn-glycerol 3-phosphate => Phosphatidate. Phosphatidate + CoA <=> 1-Acyl-sn-glycerol 3-phosphate + Acyl-CoA (R02241, EC 2.3.1.51). Catalysed by 1-acyl-sn-glycerol-3-phosphate acyltransferase: RPE_4829.
- Glycerol => sn-Glycerol 3-phosphate. ATP + Glycerol <=> ADP + sn-Glycerol 3-phosphate (R00847, EC 2.7.1.30). Catalysed by glycerol kinase: RPE_3774.
- Acyl phosphate + sn-Glycerol 3-phosphate => 1-Acyl-sn-glycerol 3-phosphate. Acyl phosphate + sn-Glycerol 3-phosphate <=> 1-Acyl-sn-glycerol 3-phosphate + Orthophosphate (R12241, EC 2.3.1.275). Catalysed by acyl phosphate:glycerol-3-phosphate acyltransferase: RPE_3375.
- 1,2-Diacyl-sn-glycerol => Phosphatidate. ATP + 1,2-Diacyl-sn-glycerol <=> ADP + Phosphatidate (R02240, EC 2.7.1.107). Catalysed by diacylglycerol kinase (ATP): RPE_1992.
- 1,2-Diacyl-sn-glycerol => 1,2-Diacyl-3-alpha-D-glucosyl-sn-glycerol. UDP-glucose + 1,2-Diacyl-sn-glycerol <=> UDP + 1,2-Diacyl-3-alpha-D-glucosyl-sn-glycerol (R10850, EC 2.4.1.337). Catalysed by 1,2-diacylglycerol 3-alpha-glucosyltransferase/glucuronosyltransferase: RPE_1466.
- D-Glyceraldehyde <=> D-Glycerate. D-Glyceraldehyde + NAD+ + H2O <=> D-Glycerate + NADH + H+ (R01752, EC 1.2.1.3). Catalysed by aldehyde dehydrogenase (NAD+): RPE_2260.
- D-Glycerate => 2-Phospho-D-glycerate. D-Glycerate + ATP <=> 2-Phospho-D-glycerate + ADP (R08572, EC 2.7.1.165). Catalysed by glycerate 2-kinase: RPE_3720.
- Glycerol <=> D-Glyceraldehyde. Glycerol + NADP+ <=> D-Glyceraldehyde + NADPH + H+ (R01041, EC 1.1.1.2). Catalysed by alcohol dehydrogenase (NADP+): RPE_2083.
- Acyl-[acyl-carrier protein] => Acyl phosphate. Acyl-[acyl-carrier protein] + Orthophosphate <=> Acyl phosphate + Acyl-carrier protein (R12240, EC 2.3.1.274). Catalysed by phosphate acyltransferase: RPE_2825.

The pathway described above: Glycerolipid metabolism - Rhodopseudomonas palustris BisA53
KEGG pathway rpe00561
Class: Metabolism > Lipid metabolism
